One subsystem of 698958.3 (emmamglass/bacterialvaginosis_interactions), a genome-scale metabolic model of Gardnerella pickettii 00703Bmash: 7 reactions and 4 genes.
The model file names no subsystems; reactions are grouped by the subsystem or pathway that their identifiers have in BiGG, VMH, KEGG or MetaCyc, so a group may be only a fragment of its pathway.
Identifiers like gvh:HMPREF9231_0222 are KEGG genes, often of other species, which seem to stand in for this genome's matching genes.

1. Tyrosine Transaminase, EC 2.6.1.1, 2.6.1.5, 2.6.1.57
   L-Tyrosine + 2-Oxoglutarate ⇌ p-hydroxyphenylpyruvate + L-Glutamate  (cytosol)
   Genes: gvh:HMPREF9231_0222 or gvg:HMPREF0421_20325

2. R08774, EC 2.1.1.201
   2-Polyprenyl-6-methoxy-1,4-benzoquinone + S-Adenosyl-L-methionine ⇌ 2-Polyprenyl-3-methyl-6-methoxy-1,4-benzoquinone + S-Adenosyl-homocysteine + H+  (cytosol)
   Genes: limn:HKT17_03515

3. S-Adenosyl-L-Methione:Demethylmenaquinone Methyltransferase, EC 2.1.1.163
   2dmmq7 + S-Adenosyl-L-methionine ⇌ mql7 + S-Adenosyl-homocysteine + H+  (cytosol)
   Genes: limn:HKT17_03515

4. S-adenosyl-L-methione:demethylmenaquinol methyltransferase, EC 2.1.1.163
   Demethylmenaquinol + S-Adenosyl-L-methionine ⇌ Menaquinol + S-Adenosyl-homocysteine + H+  (cytosol)
   Genes: limn:HKT17_03515

5. rxn03397_c, EC 2.1.1.201
   2-Octaprenyl-6-methoxy-1,4-benzoquinone + S-Adenosyl-L-methionine → 2-Octaprenyl-3-methyl-6-methoxy-1,4-benzoquinone + S-Adenosyl-homocysteine + H+  (cytosol)
   Genes: limn:HKT17_03515

6. rxn04673, EC 2.5.1.-
   1-4-Dihydroxy-2-naphthoate + Phytyl diphosphate → Demethylphylloquinone + CO2 + PPi + 2 H+  (cytosol)
   Genes: gvh:HMPREF9231_0993

7. rxn04674, EC 2.1.1.163
   Demethylphylloquinone + S-Adenosyl-L-methionine → Vitamin K1 + S-Adenosyl-homocysteine + H+  (cytosol)
   Genes: limn:HKT17_03515

Genes: gvh:HMPREF9231_0222, gvg:HMPREF0421_20325, limn:HKT17_03515, gvh:HMPREF9231_0993

Subsystem: Ubiquinone and other terpenoid-quinone biosynthesis